AGORA2 Roseburia inulinivorans DSM 16841: Propanoate metabolism
Organism: Roseburia inulinivorans DSM 16841
4 reactions and 4 genes.

reaction | equation | compartment | EC | gene rule | PMID
S Propane 1 2 diol dehydratase | (S)-propane-1,2-diol → Water + Propanal | cytosol | 4.2.1.28 | - | -
2-Oxobutanoate formate lyase | 2-Oxobutanoate + Coenzyme A → Formate + Propanoyl-CoA | cytosol | 2.3.1.54 | 622312.4.peg.1545 or 622312.4.peg.1928 | -
Phosphate acetyltransferase | hydrogenphosphate + Propanoyl-CoA → Coenzyme A + Propanoyl phosphate | cytosol | 2.3.1.8 | 622312.4.peg.1756 | -
Propionate kinase | ADP + Propanoyl phosphate ⇌ ATP + Propionate | cytosol | 2.7.2.1 | 622312.4.peg.39 | -